Pathway: Polycyclic aromatic hydrocarbon degradation - Achromobacter xylosoxidans NCTC10807
KEGG pathway axx00624
Organism: Achromobacter xylosoxidans NCTC10807 (Prokaryotes > Bacteria > Betaproteobacteria > Achromobacter)
Derived from the reference map by orthology, which does not show that the pathway is active here.
Class: Metabolism > Xenobiotics biodegradation and metabolism

[Reactions]
  Fluorene => Fluoren-9-ol. Fluorene + Oxygen + NADH + H+ <=> Fluoren-9-ol + NAD+ + H2O (R05422, EC 1.14.12.12, 1.14.12.-). Catalysed by naphthalene 1,2-dioxygenase ferredoxin component: ndoA_2 (ERS451415_02890), ndoA_1 (ERS451415_00955).
  Fluorene => (+)-(3S,4R)-cis-3,4-Dihydroxy-3,4-dihydrofluorene. Fluorene + Oxygen + NADH + H+ <=> (+)-(3S,4R)-cis-3,4-Dihydroxy-3,4-dihydrofluorene + NAD+ (R05423, EC 1.14.12.12). Catalysed by naphthalene 1,2-dioxygenase ferredoxin component: ndoA_2, ndoA_1.
  Anthracene => Anthracene-cis-1,2-dihydrodiol. Anthracene + Oxygen + NADH + H+ <=> Anthracene-cis-1,2-dihydrodiol + NAD+ (R07704, EC 1.14.12.12). Catalysed by naphthalene 1,2-dioxygenase ferredoxin component: ndoA_2, ndoA_1.
  Benzo[a]pyrene => Benzo[a]pyrene-cis-9,10-dihydrodiol. Benzo[a]pyrene + Oxygen + NADH + H+ <=> Benzo[a]pyrene-cis-9,10-dihydrodiol + NAD+ (R09159, EC 1.14.12.12). Catalysed by naphthalene 1,2-dioxygenase ferredoxin component: ndoA_2, ndoA_1.
